Transport, periplasmatic in Shigella flexneri 1485 80 (part 1 of 5)
Subsystem of AGORA2 Shigella flexneri 1485 80, a genome-scale metabolic model of Shigella flexneri 1485 80, version 2.01. It holds 1045 reactions.

- 1-hydroxy S-ibuprofen-glucuronide [extracellular space] ⇌ 1-hydroxy S-ibuprofen-glucuronide [periplasm]. 1-hydroxy S-ibuprofen-glucuronide diffusion extracellular to periplasm, no gene assigned.
- 1-hydroxy S-ibuprofen-glucuronide [periplasm] + H+ [periplasm] → 1-hydroxy S-ibuprofen-glucuronide [cytosol] + H+ [cytosol]. Glucuronate transport in via proton symport (in),1-hydroxy S-ibuprofen-glucuronide, periplasmatic, no gene assigned.
- 1-hydroxy S-ibuprofen [cytosol] → 1-hydroxy S-ibuprofen [periplasm]. beta-glucuronidase reaction product export,1-hydroxy S-ibuprofen, periplasmatic, no gene assigned.
- 1-hydroxy S-ibuprofen [extracellular space] ⇌ 1-hydroxy S-ibuprofen [periplasm]. 1-hydroxy S-ibuprofen diffusion extracellular to periplasm, no gene assigned.
- 1-OH-midazolam-glucuronide [extracellular space] ⇌ 1-OH-midazolam-glucuronide [periplasm]. 1-OH-midazolam-glucuronide diffusion extracellular to periplasm, no gene assigned.
- 1-OH-midazolam-glucuronide [periplasm] + H+ [periplasm] → 1-OH-midazolam-glucuronide [cytosol] + H+ [cytosol]. Glucuronate transport in via proton symport 1-OH-midazolam-glucuronide, periplasmatic, no gene assigned.
- 1-OH-midazolam [cytosol] → 1-OH-midazolam [periplasm]. beta-glucuronidase reaction product export 1-OH-midazolam, periplasmatic, no gene assigned.
- 1-OH-midazolam [extracellular space] ⇌ 1-OH-midazolam [periplasm]. 1-OH-midazolam diffusion extracellular to periplasm, no gene assigned.
- 2-Dehydro-3-deoxy-D-gluconate [extracellular space] ⇌ 2-Dehydro-3-deoxy-D-gluconate [periplasm]. 2-Dehydro-3-deoxy-D-gluconate diffusion extracellular to periplasm, no gene assigned.
- 2-Dehydro-3-deoxy-D-gluconate [periplasm] + H+ [periplasm] ⇌ 2-Dehydro-3-deoxy-D-gluconate [cytosol] + H+ [cytosol]. 2-dehydro-3-deoxy-D-gluconate transport via proton symport, reversible, periplasmatic, no gene assigned.
- 2-Demethylmenaquinone 8 [extracellular space] ⇌ 2-Demethylmenaquinone 8 [periplasm]. 2-Demethylmenaquinone 8 diffusion extracellular to periplasm, no gene assigned.
- 2-Demethylmenaquinone 8 [periplasm] + ATP [cytosol] + H2O [cytosol] → 2-Demethylmenaquinone 8 [cytosol] + ADP [cytosol] + H+ [cytosol] + phosphate [cytosol]. 2-Demethylmenaquinone 8 uptake via ABC transporter, periplasmatic, no gene assigned.
- 2-hydroxy-atorvastatin-acyl-glucuronide [extracellular space] ⇌ 2-hydroxy-atorvastatin-acyl-glucuronide [periplasm]. 2-hydroxy-atorvastatin-acyl-glucuronide diffusion extracellular to periplasm, no gene assigned.
- 2-hydroxy-atorvastatin-acyl-glucuronide [periplasm] + H+ [periplasm] → 2-hydroxy-atorvastatin-acyl-glucuronide [cytosol] + H+ [cytosol]. Glucuronate transport in via proton symport 2-hydroxy-atorvastatin-acyl-glucuronide, periplasmatic, no gene assigned.
- 2-hydroxy-atorvastatin-acid / ortho-hydroxy-atorvastatin acid [cytosol] → 2-hydroxy-atorvastatin-acid / ortho-hydroxy-atorvastatin acid [periplasm]. beta-glucuronidase reaction product export 2-hydroxy-atorvastatin-acid / ortho-hydroxy-atorvastatin acid, periplasmatic, no gene assigned.
- 2-hydroxy-atorvastatin-acid / ortho-hydroxy-atorvastatin acid [extracellular space] ⇌ 2-hydroxy-atorvastatin-acid / ortho-hydroxy-atorvastatin acid [periplasm]. 2-hydroxy-atorvastatin-acid / ortho-hydroxy-atorvastatin acid diffusion extracellular to periplasm, no gene assigned.
- 2-hydroxy-atorvastatin-lactone-glucuronide [extracellular space] ⇌ 2-hydroxy-atorvastatin-lactone-glucuronide [periplasm]. 2-hydroxy-atorvastatin-lactone-glucuronide diffusion extracellular to periplasm, no gene assigned.
- 2-hydroxy-atorvastatin-lactone-glucuronide [periplasm] + H+ [periplasm] → 2-hydroxy-atorvastatin-lactone-glucuronide [cytosol] + H+ [cytosol]. Glucuronate transport in via proton symport 2-hydroxy-atorvastatin-lactone-glucuronide, periplasmatic, no gene assigned.
- 2-hydroxy-atorvastatin-lactone / ortho-hydroxy-atorvastatin lactone [cytosol] → 2-hydroxy-atorvastatin-lactone / ortho-hydroxy-atorvastatin lactone [periplasm]. beta-glucuronidase reaction product export 2-hydroxy-atorvastatin-lactone / ortho-hydroxy-atorvastatin lactone, periplasmatic, no gene assigned.
- 2-hydroxy-atorvastatin-lactone / ortho-hydroxy-atorvastatin lactone [extracellular space] ⇌ 2-hydroxy-atorvastatin-lactone / ortho-hydroxy-atorvastatin lactone [periplasm]. 2-hydroxy-atorvastatin-lactone / ortho-hydroxy-atorvastatin lactone diffusion extracellular to periplasm, no gene assigned.
- 2-hydroxy S-ibuprofen-glucuronide [extracellular space] ⇌ 2-hydroxy S-ibuprofen-glucuronide [periplasm]. 2-hydroxy S-ibuprofen-glucuronide diffusion extracellular to periplasm, no gene assigned.
- 2-hydroxy S-ibuprofen-glucuronide [periplasm] + H+ [periplasm] → 2-hydroxy S-ibuprofen-glucuronide [cytosol] + H+ [cytosol]. Glucuronate transport in via proton symport (in),2-hydroxy S-ibuprofen-glucuronide, periplasmatic, no gene assigned.
- 2-hydroxy-S-ibuprofen [cytosol] → 2-hydroxy-S-ibuprofen [periplasm]. beta-glucuronidase reaction product export,2-hydroxy-S-ibuprofen, periplasmatic, no gene assigned.
- 2-hydroxy-S-ibuprofen [extracellular space] ⇌ 2-hydroxy-S-ibuprofen [periplasm]. 2-hydroxy-S-ibuprofen diffusion extracellular to periplasm, no gene assigned.
- 2-Hydroxy Carbamazepine Glucuronide [extracellular space] ⇌ 2-Hydroxy Carbamazepine Glucuronide [periplasm]. 2-Hydroxy Carbamazepine Glucuronide diffusion extracellular to periplasm, no gene assigned.
- 2-Hydroxy Carbamazepine Glucuronide [periplasm] + H+ [periplasm] → 2-Hydroxy Carbamazepine Glucuronide [cytosol] + H+ [cytosol]. Glucuronate transport in via proton symport 2-Hydroxy Carbamazepine Glucuronide, periplasmatic, no gene assigned.
- 2-Hydroxycarbamazepine [cytosol] → 2-Hydroxycarbamazepine [periplasm]. beta-glucuronidase reaction product export 2-Hydroxycarbamazepine, periplasmatic, no gene assigned.
- 2-Hydroxycarbamazepine [extracellular space] ⇌ 2-Hydroxycarbamazepine [periplasm]. 2-Hydroxycarbamazepine diffusion extracellular to periplasm, no gene assigned.
- 2-Hydroxymetronidazole Glucuronide [extracellular space] ⇌ 2-Hydroxymetronidazole Glucuronide [periplasm]. 2-Hydroxymetronidazole Glucuronide diffusion extracellular to periplasm, no gene assigned.
- 2-Hydroxymetronidazole Glucuronide [periplasm] + H+ [periplasm] → 2-Hydroxymetronidazole Glucuronide [cytosol] + H+ [cytosol]. Glucuronate transport in via proton symport 2-Hydroxymetronidazole Glucuronide, periplasmatic, no gene assigned.
- 2-Hydroxymetronidazole [cytosol] → 2-Hydroxymetronidazole [periplasm]. beta-glucuronidase reaction product export 2-Hydroxymetronidazole, periplasmatic, no gene assigned.
- 2-Hydroxymetronidazole [extracellular space] ⇌ 2-Hydroxymetronidazole [periplasm]. 2-Hydroxymetronidazole diffusion extracellular to periplasm, no gene assigned.
- (3,4-dihydroxyphenyl)acetate [extracellular space] ⇌ (3,4-dihydroxyphenyl)acetate [periplasm]. (3,4-dihydroxyphenyl)acetate diffusion extracellular to periplasm, no gene assigned.
- (3,4-dihydroxyphenyl)acetate [periplasm] + H+ [periplasm] ⇌ (3,4-dihydroxyphenyl)acetate [cytosol] + H+ [cytosol]. (3,4-dihydroxyphenyl)acetate transport in via proton symport reversible, periplasmatic, no gene assigned.
- L-dopa [extracellular space] ⇌ L-dopa [periplasm]. L-dopa diffusion extracellular to periplasm, no gene assigned.
- L-dopa [periplasm] + Dopamine [cytosol] ⇌ L-dopa [cytosol] + Dopamine [periplasm]. L-Dopa/Dopamine antiport, periplasmatic, no gene assigned.
- Dopamine [extracellular space] ⇌ Dopamine [periplasm]. Dopamine diffusion extracellular to periplasm, no gene assigned.
- 3-hydroxy S-ibuprofen-glucuronide [extracellular space] ⇌ 3-hydroxy S-ibuprofen-glucuronide [periplasm]. 3-hydroxy S-ibuprofen-glucuronide diffusion extracellular to periplasm, no gene assigned.
- 3-hydroxy S-ibuprofen-glucuronide [periplasm] + H+ [periplasm] → 3-hydroxy S-ibuprofen-glucuronide [cytosol] + H+ [cytosol]. Glucuronate transport in via proton symport (in),3-hydroxy S-ibuprofen-glucuronide, periplasmatic, no gene assigned.
- 3-hydroxy S-ibuprofen [cytosol] → 3-hydroxy S-ibuprofen [periplasm]. beta-glucuronidase reaction product export,3-hydroxy S-ibuprofen, periplasmatic, no gene assigned.
- 3-hydroxy S-ibuprofen [extracellular space] ⇌ 3-hydroxy S-ibuprofen [periplasm]. 3-hydroxy S-ibuprofen diffusion extracellular to periplasm, no gene assigned.
- 3-Hydroxyphenylacetate [extracellular space] ⇌ 3-Hydroxyphenylacetate [periplasm]. 3-Hydroxyphenylacetate diffusion extracellular to periplasm, no gene assigned.
- 3-Hydroxyphenylacetate [periplasm] + H+ [periplasm] ⇌ 3-Hydroxyphenylacetate [cytosol] + H+ [cytosol]. 3-Hydroxyphenylacetate transport in via proton symport reversible, periplasmatic, no gene assigned.
- 3-methoxy-acetaminophen [cytosol] → 3-methoxy-acetaminophen [periplasm]. beta-glucuronidase reaction product export 3-methoxy-acetaminophen, periplasmatic, no gene assigned.
- 3-methoxy-acetaminophen [extracellular space] ⇌ 3-methoxy-acetaminophen [periplasm]. 3-methoxy-acetaminophen diffusion extracellular to periplasm, no gene assigned.
- 3-Hydroxy Carbamazepine Glucuronide [extracellular space] ⇌ 3-Hydroxy Carbamazepine Glucuronide [periplasm]. 3-Hydroxy Carbamazepine Glucuronide diffusion extracellular to periplasm, no gene assigned.
- 3-Hydroxy Carbamazepine Glucuronide [periplasm] + H+ [periplasm] → 3-Hydroxy Carbamazepine Glucuronide [cytosol] + H+ [cytosol]. Glucuronate transport in via proton symport 3-Hydroxy Carbamazepine Glucuronide, periplasmatic, no gene assigned.
- 3-Hydroxycarbamazepine [cytosol] → 3-Hydroxycarbamazepine [periplasm]. beta-glucuronidase reaction product export 3-Hydroxycarbamazepine, periplasmatic, no gene assigned.
- 3-Hydroxycarbamazepine [extracellular space] ⇌ 3-Hydroxycarbamazepine [periplasm]. 3-Hydroxycarbamazepine diffusion extracellular to periplasm, no gene assigned.
- 3-Hydroxydesloratadine Glucuronide [extracellular space] ⇌ 3-Hydroxydesloratadine Glucuronide [periplasm]. 3-Hydroxydesloratadine Glucuronide diffusion extracellular to periplasm, no gene assigned.
- 3-Hydroxydesloratadine Glucuronide [periplasm] + H+ [periplasm] → 3-Hydroxydesloratadine Glucuronide [cytosol] + H+ [cytosol]. Glucuronate transport in via proton symport 3-Hydroxydesloratadine Glucuronide, periplasmatic, no gene assigned.
- 3-Hydroxydesloratadine [cytosol] → 3-Hydroxydesloratadine [periplasm]. beta-glucuronidase reaction product export 3-Hydroxydesloratadine, periplasmatic, no gene assigned.
- 3-Hydroxydesloratadine [extracellular space] ⇌ 3-Hydroxydesloratadine [periplasm]. 3-Hydroxydesloratadine diffusion extracellular to periplasm, no gene assigned.
- 3-Hydroxy N-Desethylamiodarone Glucuronide (3-Hydroxy_MDEA_Glc) (M15) [extracellular space] ⇌ 3-Hydroxy N-Desethylamiodarone Glucuronide (3-Hydroxy_MDEA_Glc) (M15) [periplasm]. 3-Hydroxy N-Desethylamiodarone Glucuronide (3-Hydroxy_MDEA_Glc) (M15) diffusion extracellular to periplasm, no gene assigned.
- 3-Hydroxy N-Desethylamiodarone Glucuronide (3-Hydroxy_MDEA_Glc) (M15) [periplasm] + H+ [periplasm] → 3-Hydroxy N-Desethylamiodarone Glucuronide (3-Hydroxy_MDEA_Glc) (M15) [cytosol] + H+ [cytosol]. Glucuronate transport in via proton symport 3-Hydroxy N-Desethylamiodarone Glucuronide (3-Hydroxy_MDEA_Glc) (M15), periplasmatic, no gene assigned.
- 3-Hydroxy N-Desethylamiodarone (3-Hydroxy_MDEA) (M8) [cytosol] → 3-Hydroxy N-Desethylamiodarone (3-Hydroxy_MDEA) (M8) [periplasm]. beta-glucuronidase reaction product export 3-Hydroxy N-Desethylamiodarone (3-Hydroxy_MDEA) (M8), periplasmatic, no gene assigned.
- 3-Hydroxy N-Desethylamiodarone (3-Hydroxy_MDEA) (M8) [extracellular space] ⇌ 3-Hydroxy N-Desethylamiodarone (3-Hydroxy_MDEA) (M8) [periplasm]. 3-Hydroxy N-Desethylamiodarone (3-Hydroxy_MDEA) (M8) diffusion extracellular to periplasm, no gene assigned.
- 3-Hydroxymorphinan O-Glucuronide [extracellular space] ⇌ 3-Hydroxymorphinan O-Glucuronide [periplasm]. 3-Hydroxymorphinan O-Glucuronide diffusion extracellular to periplasm, no gene assigned.
- 3-Hydroxymorphinan O-Glucuronide [periplasm] + H+ [periplasm] → 3-Hydroxymorphinan O-Glucuronide [cytosol] + H+ [cytosol]. Glucuronate transport in via proton symport 3-Hydroxymorphinan O-Glucuronide, periplasmatic, no gene assigned.
- 3-Hydroxymorphinan [cytosol] → 3-Hydroxymorphinan [periplasm]. beta-glucuronidase reaction product export 3-Hydroxymorphinan, periplasmatic, no gene assigned.
- 3-Hydroxymorphinan [extracellular space] ⇌ 3-Hydroxymorphinan [periplasm]. 3-Hydroxymorphinan diffusion extracellular to periplasm, no gene assigned.
- 4-Aminobutanoate [extracellular space] ⇌ 4-Aminobutanoate [periplasm]. 4-Aminobutanoate diffusion extracellular to periplasm, no gene assigned.
- 4-Aminobutanoate [cytosol] + L-glutamate [periplasm] ⇌ 4-Aminobutanoate [periplasm] + L-glutamate [cytosol]. 4-aminobutyrate/glutamate antiport, periplasmatic, no gene assigned.
- 4-Dehydroxytempol 1-O-Glucuronide [extracellular space] ⇌ 4-Dehydroxytempol 1-O-Glucuronide [periplasm]. 4-Dehydroxytempol 1-O-Glucuronide diffusion extracellular to periplasm, no gene assigned.
- 4-Dehydroxytempol 1-O-Glucuronide [periplasm] + H+ [periplasm] → 4-Dehydroxytempol 1-O-Glucuronide [cytosol] + H+ [cytosol]. Glucuronate transport in via proton symport 4-Dehydroxytempol 1-O-Glucuronide, periplasmatic, no gene assigned.
- 4-Dehydroxytempol [cytosol] → 4-Dehydroxytempol [periplasm]. beta-glucuronidase reaction product export 4-Dehydroxytempol, periplasmatic, no gene assigned.
- 4-Dehydroxytempol [extracellular space] ⇌ 4-Dehydroxytempol [periplasm]. 4-Dehydroxytempol diffusion extracellular to periplasm, no gene assigned.
- 4-OH-midazolam-glucuronide [extracellular space] ⇌ 4-OH-midazolam-glucuronide [periplasm]. 4-OH-midazolam-glucuronide diffusion extracellular to periplasm, no gene assigned.
- 4-OH-midazolam-glucuronide [periplasm] + H+ [periplasm] → 4-OH-midazolam-glucuronide [cytosol] + H+ [cytosol]. Glucuronate transport in via proton symport 4-OH-midazolam-glucuronide, periplasmatic, no gene assigned.
- 4-OH-midazolam [cytosol] → 4-OH-midazolam [periplasm]. beta-glucuronidase reaction product export 4-OH-midazolam, periplasmatic, no gene assigned.
- 4-OH-midazolam [extracellular space] ⇌ 4-OH-midazolam [periplasm]. 4-OH-midazolam diffusion extracellular to periplasm, no gene assigned.
- 4-Hydroxydiclofenac Glucuronide [extracellular space] ⇌ 4-Hydroxydiclofenac Glucuronide [periplasm]. 4-Hydroxydiclofenac Glucuronide diffusion extracellular to periplasm, no gene assigned.
- 4-Hydroxydiclofenac Glucuronide [periplasm] + H+ [periplasm] → 4-Hydroxydiclofenac Glucuronide [cytosol] + H+ [cytosol]. Glucuronate transport in via proton symport 4-Hydroxydiclofenac Glucuronide, periplasmatic, no gene assigned.
- 4-Hydroxydiclofenac [cytosol] → 4-Hydroxydiclofenac [periplasm]. beta-glucuronidase reaction product export 4-Hydroxydiclofenac, periplasmatic, no gene assigned.
- 4-Hydroxydiclofenac [extracellular space] ⇌ 4-Hydroxydiclofenac [periplasm]. 4-Hydroxydiclofenac diffusion extracellular to periplasm, no gene assigned.
- 4-Hydroxybenzyl Ketoprofen Glucuronide [extracellular space] ⇌ 4-Hydroxybenzyl Ketoprofen Glucuronide [periplasm]. 4-Hydroxybenzyl Ketoprofen Glucuronide diffusion extracellular to periplasm, no gene assigned.
- 4-Hydroxybenzyl Ketoprofen Glucuronide [periplasm] + H+ [periplasm] → 4-Hydroxybenzyl Ketoprofen Glucuronide [cytosol] + H+ [cytosol]. Glucuronate transport in via proton symport 4-Hydroxybenzyl Ketoprofen Glucuronide, periplasmatic, no gene assigned.
- 4-Hydroxybenzyl Ketoprofen [cytosol] → 4-Hydroxybenzyl Ketoprofen [periplasm]. beta-glucuronidase reaction product export 4-Hydroxybenzyl Ketoprofen, periplasmatic, no gene assigned.
- 4-Hydroxybenzyl Ketoprofen [extracellular space] ⇌ 4-Hydroxybenzyl Ketoprofen [periplasm]. 4-Hydroxybenzyl Ketoprofen diffusion extracellular to periplasm, no gene assigned.
- 4-Hydroxy Levamisole Glucuronide [extracellular space] ⇌ 4-Hydroxy Levamisole Glucuronide [periplasm]. 4-Hydroxy Levamisole Glucuronide diffusion extracellular to periplasm, no gene assigned.
- 4-Hydroxy Levamisole Glucuronide [periplasm] + H+ [periplasm] → 4-Hydroxy Levamisole Glucuronide [cytosol] + H+ [cytosol]. Glucuronate transport in via proton symport 4-Hydroxy Levamisole Glucuronide, periplasmatic, no gene assigned.
- 4-Hydroxy Levamisole (M1) [cytosol] → 4-Hydroxy Levamisole (M1) [periplasm]. beta-glucuronidase reaction product export 4-Hydroxy Levamisole (M1), periplasmatic, no gene assigned.
- 4-Hydroxy Levamisole (M1) [extracellular space] ⇌ 4-Hydroxy Levamisole (M1) [periplasm]. 4-Hydroxy Levamisole (M1) diffusion extracellular to periplasm, no gene assigned.
- 4-Hydroxymethamphetamine Glucuronide [extracellular space] ⇌ 4-Hydroxymethamphetamine Glucuronide [periplasm]. 4-Hydroxymethamphetamine Glucuronide diffusion extracellular to periplasm, no gene assigned.
- 4-Hydroxymethamphetamine Glucuronide [periplasm] + H+ [periplasm] → 4-Hydroxymethamphetamine Glucuronide [cytosol] + H+ [cytosol]. Glucuronate transport in via proton symport 4-Hydroxymethamphetamine Glucuronide, periplasmatic, no gene assigned.
- 4-Hydroxymethamphetamine [cytosol] → 4-Hydroxymethamphetamine [periplasm]. beta-glucuronidase reaction product export 4-Hydroxymethamphetamine, periplasmatic, no gene assigned.
- 4-Hydroxymethamphetamine [extracellular space] ⇌ 4-Hydroxymethamphetamine [periplasm]. 4-Hydroxymethamphetamine diffusion extracellular to periplasm, no gene assigned.
- 4-Hydroxypropranolol Glucuronide [extracellular space] ⇌ 4-Hydroxypropranolol Glucuronide [periplasm]. 4-Hydroxypropranolol Glucuronide diffusion extracellular to periplasm, no gene assigned.
- 4-Hydroxypropranolol Glucuronide [periplasm] + H+ [periplasm] → 4-Hydroxypropranolol Glucuronide [cytosol] + H+ [cytosol]. Glucuronate transport in via proton symport 4-Hydroxypropranolol Glucuronide, periplasmatic, no gene assigned.
- 4-Hydroxypropanolol [cytosol] → 4-Hydroxypropanolol [periplasm]. beta-glucuronidase reaction product export 4-Hydroxypropanolol, periplasmatic, no gene assigned.
- 4-Hydroxypropanolol [extracellular space] ⇌ 4-Hydroxypropanolol [periplasm]. 4-Hydroxypropanolol diffusion extracellular to periplasm, no gene assigned.
- 4-Hydroxy Triazolam Glucuronide [extracellular space] ⇌ 4-Hydroxy Triazolam Glucuronide [periplasm]. 4-Hydroxy Triazolam Glucuronide diffusion extracellular to periplasm, no gene assigned.
- 4-Hydroxy Triazolam Glucuronide [periplasm] + H+ [periplasm] → 4-Hydroxy Triazolam Glucuronide [cytosol] + H+ [cytosol]. Glucuronate transport in via proton symport 4-Hydroxy Triazolam Glucuronide, periplasmatic, no gene assigned.
- 4-Hydroxytriazolam [cytosol] → 4-Hydroxytriazolam [periplasm]. beta-glucuronidase reaction product export 4-Hydroxytriazolam, periplasmatic, no gene assigned.
- 4-Hydroxytriazolam [extracellular space] ⇌ 4-Hydroxytriazolam [periplasm]. 4-Hydroxytriazolam diffusion extracellular to periplasm, no gene assigned.
- 4-Hydroxyvoriconazole Glucuronide [extracellular space] ⇌ 4-Hydroxyvoriconazole Glucuronide [periplasm]. 4-Hydroxyvoriconazole Glucuronide diffusion extracellular to periplasm, no gene assigned.
- 4-Hydroxyvoriconazole Glucuronide [periplasm] + H+ [periplasm] → 4-Hydroxyvoriconazole Glucuronide [cytosol] + H+ [cytosol]. Glucuronate transport in via proton symport 4-Hydroxyvoriconazole Glucuronide, periplasmatic, no gene assigned.
- 4-Hydroxyvoriconazole [cytosol] → 4-Hydroxyvoriconazole [periplasm]. beta-glucuronidase reaction product export 4-Hydroxyvoriconazole, periplasmatic, no gene assigned.
- 4-Hydroxyvoriconazole [extracellular space] ⇌ 4-Hydroxyvoriconazole [periplasm]. 4-Hydroxyvoriconazole diffusion extracellular to periplasm, no gene assigned.
- 5-Fluorouracil [extracellular space] ⇌ 5-Fluorouracil [periplasm]. 5-Fluorouracil diffusion extracellular to periplasm, no gene assigned.
- 5-Fluorouracil [periplasm] ⇌ 5-Fluorouracil [cytosol]. 5-Fluorouracil transport via Faciliated Diffusion, periplasmatic, no gene assigned.
- 5-hydroxy-fluvastatin-glucuronide [extracellular space] ⇌ 5-hydroxy-fluvastatin-glucuronide [periplasm]. 5-hydroxy-fluvastatin-glucuronide diffusion extracellular to periplasm, no gene assigned.
- 5-hydroxy-fluvastatin-glucuronide [periplasm] + H+ [periplasm] → 5-hydroxy-fluvastatin-glucuronide [cytosol] + H+ [cytosol]. Glucuronate transport in via proton symport 5-hydroxy-fluvastatin-glucuronide, periplasmatic, no gene assigned.
- 5-hydroxy-fluvastatin [cytosol] → 5-hydroxy-fluvastatin [periplasm]. beta-glucuronidase reaction product export 5-hydroxy-fluvastatin, periplasmatic, no gene assigned.
- 5-hydroxy-fluvastatin [extracellular space] ⇌ 5-hydroxy-fluvastatin [periplasm]. 5-hydroxy-fluvastatin diffusion extracellular to periplasm, no gene assigned.
- 5-Hydroxy-Sulfapyridine-O-Glucuronide [extracellular space] ⇌ 5-Hydroxy-Sulfapyridine-O-Glucuronide [periplasm]. 5-Hydroxy-Sulfapyridine-O-Glucuronide diffusion extracellular to periplasm, no gene assigned.
- 5-Hydroxy-Sulfapyridine-O-Glucuronide [periplasm] + H+ [periplasm] → 5-Hydroxy-Sulfapyridine-O-Glucuronide [cytosol] + H+ [cytosol]. Glucuronate transport in via proton symport 5-Hydroxy-Sulfapyridine-O-Glucuronide, periplasmatic, no gene assigned.
- 5-Hydroxy-Sulfapyridine [cytosol] → 5-Hydroxy-Sulfapyridine [periplasm]. beta-glucuronidase reaction product export 5-Hydroxy-Sulfapyridine, periplasmatic, no gene assigned.
- 5-Hydroxy-Sulfapyridine [extracellular space] ⇌ 5-Hydroxy-Sulfapyridine [periplasm]. 5-Hydroxy-Sulfapyridine diffusion extracellular to periplasm, no gene assigned.
- 6-beta-OH-gliclazide-glucuronide [extracellular space] ⇌ 6-beta-OH-gliclazide-glucuronide [periplasm]. 6-beta-OH-gliclazide-glucuronide diffusion extracellular to periplasm, no gene assigned.
- 6-beta-OH-gliclazide-glucuronide [periplasm] + H+ [periplasm] → 6-beta-OH-gliclazide-glucuronide [cytosol] + H+ [cytosol]. Glucuronate transport in via proton symport 6-beta-OH-gliclazide-glucuronide, periplasmatic, no gene assigned.
- 6-beta-OH-gliclazide [cytosol] → 6-beta-OH-gliclazide [periplasm]. beta-glucuronidase reaction product export 6-beta-OH-gliclazide, periplasmatic, no gene assigned.
- 6-beta-OH-gliclazide [extracellular space] ⇌ 6-beta-OH-gliclazide [periplasm]. 6-beta-OH-gliclazide diffusion extracellular to periplasm, no gene assigned.
- 6-hydroxy-fluvastatin-glucuronide [extracellular space] ⇌ 6-hydroxy-fluvastatin-glucuronide [periplasm]. 6-hydroxy-fluvastatin-glucuronide diffusion extracellular to periplasm, no gene assigned.
- 6-hydroxy-fluvastatin-glucuronide [periplasm] + H+ [periplasm] → 6-hydroxy-fluvastatin-glucuronide [cytosol] + H+ [cytosol]. Glucuronate transport in via proton symport 6-hydroxy-fluvastatin-glucuronide, periplasmatic, no gene assigned.
- 6-hydroxy-fluvastatin [cytosol] → 6-hydroxy-fluvastatin [periplasm]. beta-glucuronidase reaction product export 6-hydroxy-fluvastatin, periplasmatic, no gene assigned.
- 6-hydroxy-fluvastatin [extracellular space] ⇌ 6-hydroxy-fluvastatin [periplasm]. 6-hydroxy-fluvastatin diffusion extracellular to periplasm, no gene assigned.
- 7-Aminoclonazepam [extracellular space] ⇌ 7-Aminoclonazepam [periplasm]. 7-Aminoclonazepam diffusion extracellular to periplasm, no gene assigned.
- 7-beta-OH-gliclazide-glucuronide [extracellular space] ⇌ 7-beta-OH-gliclazide-glucuronide [periplasm]. 7-beta-OH-gliclazide-glucuronide diffusion extracellular to periplasm, no gene assigned.
- 7-beta-OH-gliclazide-glucuronide [periplasm] + H+ [periplasm] → 7-beta-OH-gliclazide-glucuronide [cytosol] + H+ [cytosol]. Glucuronate transport in via proton symport (in),7-beta-OH-gliclazide-glucuronide, periplasmatic, no gene assigned.
- 7-beta-OH-gliclazide [cytosol] → 7-beta-OH-gliclazide [periplasm]. beta-glucuronidase reaction product export,7-beta-OH-gliclazide, periplasmatic, no gene assigned.
- 7-beta-OH-gliclazide [extracellular space] ⇌ 7-beta-OH-gliclazide [periplasm]. 7-beta-OH-gliclazide diffusion extracellular to periplasm, no gene assigned.
- 7-hydroxy-Efavirenz Glucuronide [extracellular space] ⇌ 7-hydroxy-Efavirenz Glucuronide [periplasm]. 7-hydroxy-Efavirenz Glucuronide diffusion extracellular to periplasm, no gene assigned.
- 7-hydroxy-Efavirenz Glucuronide [periplasm] + H+ [periplasm] → 7-hydroxy-Efavirenz Glucuronide [cytosol] + H+ [cytosol]. Glucuronate transport in via proton symport 7-hydroxy-Efavirenz Glucuronide, periplasmatic, no gene assigned.
- 7-hydroxy-Efavirenz [cytosol] → 7-hydroxy-Efavirenz [periplasm]. beta-glucuronidase reaction product export 7-hydroxy-Efavirenz, periplasmatic, no gene assigned.
- 7-hydroxy-Efavirenz [extracellular space] ⇌ 7-hydroxy-Efavirenz [periplasm]. 7-hydroxy-Efavirenz diffusion extracellular to periplasm, no gene assigned.
- 8,14-Dihydroxyefavirenz Glucuronide [extracellular space] ⇌ 8,14-Dihydroxyefavirenz Glucuronide [periplasm]. 8,14-Dihydroxyefavirenz Glucuronide diffusion extracellular to periplasm, no gene assigned.
- 8,14-Dihydroxyefavirenz Glucuronide [periplasm] + H+ [periplasm] → 8,14-Dihydroxyefavirenz Glucuronide [cytosol] + H+ [cytosol]. Glucuronate transport in via proton symport 8 14-Dihydroxyefavirenz Glucuronide, periplasmatic, no gene assigned.
- 8,14-Dihydroxyefavirenz [cytosol] → 8,14-Dihydroxyefavirenz [periplasm]. beta-glucuronidase reaction product export 8 14-Dihydroxyefavirenz, periplasmatic, no gene assigned.
- 8,14-Dihydroxyefavirenz [extracellular space] ⇌ 8,14-Dihydroxyefavirenz [periplasm]. 8,14-Dihydroxyefavirenz diffusion extracellular to periplasm, no gene assigned.
- 8-hydroxy-Efavirenz Glucuronide [extracellular space] ⇌ 8-hydroxy-Efavirenz Glucuronide [periplasm]. 8-hydroxy-Efavirenz Glucuronide diffusion extracellular to periplasm, no gene assigned.
- 8-hydroxy-Efavirenz Glucuronide [periplasm] + H+ [periplasm] → 8-hydroxy-Efavirenz Glucuronide [cytosol] + H+ [cytosol]. Glucuronate transport in via proton symport 8-hydroxy-Efavirenz Glucuronide, periplasmatic, no gene assigned.
- 8-hydroxy-Efavirenz [cytosol] → 8-hydroxy-Efavirenz [periplasm]. beta-glucuronidase reaction product export 8-hydroxy-Efavirenz, periplasmatic, no gene assigned.
- 8-hydroxy-Efavirenz [extracellular space] ⇌ 8-hydroxy-Efavirenz [periplasm]. 8-hydroxy-Efavirenz diffusion extracellular to periplasm, no gene assigned.
- Acetaldehyde [extracellular space] ⇌ Acetaldehyde [periplasm]. acetaldehyde diffusion extracellular to periplasm, no gene assigned.
- Acetaldehyde [periplasm] ⇌ Acetaldehyde [cytosol]. Acetaldehyde Reversible Transport, periplasmatic, no gene assigned.
- N-acetyl-D-glucosamine [extracellular space] ⇌ N-acetyl-D-glucosamine [periplasm]. N-acetyl-D-glucosamine diffusion extracellular to periplasm, no gene assigned.
- N-acetyl-D-glucosamine [periplasm] + Phosphoenolpyruvate [cytosol] → N-acetyl-D-glucosamine 6-phosphate(2-) [cytosol] + Pyruvate [cytosol]. N-Acetyl-D-glucosamine transport via PEP:Pyr PTS, periplasmatic, no gene assigned.
- Acetaminophen glucuronide [extracellular space] ⇌ Acetaminophen glucuronide [periplasm]. Acetaminophen glucuronide diffusion extracellular to periplasm, no gene assigned.
- Acetaminophen glucuronide [periplasm] + H+ [periplasm] → Acetaminophen glucuronide [cytosol] + H+ [cytosol]. Glucuronate transport in via proton symport Acetaminophen glucuronide, periplasmatic, no gene assigned.
- Acetaminophen Glucuronide [extracellular space] ⇌ Acetaminophen Glucuronide [periplasm]. Acetaminophen Glucuronide diffusion extracellular to periplasm, no gene assigned.
- Acetaminophen Glucuronide [periplasm] + H+ [periplasm] → Acetaminophen Glucuronide [cytosol] + H+ [cytosol]. Glucuronate transport in via proton symport Acetaminophen Glucuronide, periplasmatic, no gene assigned.
- acetaminophen/ paracetamol [cytosol] → acetaminophen/ paracetamol [periplasm]. beta-glucuronidase reaction product export Acetaminophen, periplasmatic, no gene assigned.
- acetaminophen/ paracetamol [extracellular space] ⇌ acetaminophen/ paracetamol [periplasm]. acetaminophen/ paracetamol diffusion extracellular to periplasm, no gene assigned.
- N-acetylneuraminate [extracellular space] ⇌ N-acetylneuraminate [periplasm]. N-acetylneuraminate diffusion extracellular to periplasm, no gene assigned.
- N-acetylneuraminate [periplasm] + ATP [cytosol] + H2O [cytosol] → N-acetylneuraminate [cytosol] + ADP [cytosol] + H+ [cytosol] + phosphate [cytosol]. N-acetylneuraminic acid uptake via ABC transporter, periplasmatic, no gene assigned.
- Acetyl 4-Aminobenzoylglycine Glucuronide [extracellular space] ⇌ Acetyl 4-Aminobenzoylglycine Glucuronide [periplasm]. Acetyl 4-Aminobenzoylglycine Glucuronide diffusion extracellular to periplasm, no gene assigned.
- Acetyl 4-Aminobenzoylglycine Glucuronide [periplasm] + H+ [periplasm] → Acetyl 4-Aminobenzoylglycine Glucuronide [cytosol] + H+ [cytosol]. Glucuronate transport in via proton symport Acetyl 4-Aminobenzoylglycine Glucuronide, periplasmatic, no gene assigned.
- Acetyl 4-Aminobenzoylglycine [cytosol] → Acetyl 4-Aminobenzoylglycine [periplasm]. beta-glucuronidase reaction product export Acetyl 4-Aminobenzoylglycine, periplasmatic, no gene assigned.
- Acetyl 4-Aminobenzoylglycine [extracellular space] ⇌ Acetyl 4-Aminobenzoylglycine [periplasm]. Acetyl 4-Aminobenzoylglycine diffusion extracellular to periplasm, no gene assigned.
- Acetate [extracellular space] ⇌ Acetate [periplasm]. acetate diffusion extracellular to periplasm, no gene assigned.
- Acetate [periplasm] ⇌ Acetate [cytosol]. acetate transporter, periplasmatic, no gene assigned.
- Adenine [extracellular space] ⇌ Adenine [periplasm]. Adenine diffusion extracellular to periplasm, no gene assigned.
- Adenosine [extracellular space] ⇌ Adenosine [periplasm]. Adenosine diffusion extracellular to periplasm, no gene assigned.
- Adenosine [periplasm] + H+ [periplasm] ⇌ Adenosine [cytosol] + H+ [cytosol]. Adenosine Transport Cnt3, periplasmatic, no gene assigned.
- Adenosylcobalamin [extracellular space] ⇌ Adenosylcobalamin [periplasm]. Adenosylcobalamin diffusion extracellular to periplasm, no gene assigned.
- Adenosylcobalamin [periplasm] + ATP [cytosol] + H2O [cytosol] → Adenosylcobalamin [cytosol] + ADP [cytosol] + H+ [cytosol] + phosphate [cytosol]. Adenosylcobalamin transport via ABC system, periplasmatic, no gene assigned.
- Adenosylcobalamin [cytosol] → Adenosylcobalamin [periplasm]. Release of B12 by SIMPle Diffusion, periplasmatic, no gene assigned.
- 2-Oxoglutarate [extracellular space] ⇌ 2-Oxoglutarate [periplasm]. 2-Oxoglutarate diffusion extracellular to periplasm, no gene assigned.
- 2-Oxoglutarate [periplasm] + H+ [periplasm] ⇌ 2-Oxoglutarate [cytosol] + H+ [cytosol]. 2-oxoglutarate reversible transport via symport, periplasmatic, no gene assigned.
- L-alanyl-L-aspartate [extracellular space] ⇌ L-alanyl-L-aspartate [periplasm]. L-alanyl-L-aspartate diffusion extracellular to periplasm, no gene assigned.
- L-alanyl-L-aspartate [periplasm] + ATP [cytosol] + H2O [cytosol] → ADP [cytosol] + L-alanyl-L-aspartate [cytosol] + H+ [cytosol] + phosphate [cytosol]. L-alanyl-L-aspartate transport via ABC system, periplasmatic, no gene assigned.
- L-alanyl-L-glutamine [extracellular space] ⇌ L-alanyl-L-glutamine [periplasm]. L-alanyl-L-glutamine diffusion extracellular to periplasm, no gene assigned.
- L-alanyl-L-glutamine [periplasm] + ATP [cytosol] + H2O [cytosol] → ADP [cytosol] + L-alanyl-L-glutamine [cytosol] + H+ [cytosol] + phosphate [cytosol]. L-alanyl-L-glutamine transport via ABC system, periplasmatic, no gene assigned.
- L-alanyl-L-glutamate [extracellular space] ⇌ L-alanyl-L-glutamate [periplasm]. L-alanyl-L-glutamate diffusion extracellular to periplasm, no gene assigned.
- L-alanyl-L-glutamate [periplasm] + ATP [cytosol] + H2O [cytosol] → ADP [cytosol] + L-alanyl-L-glutamate [cytosol] + H+ [cytosol] + phosphate [cytosol]. L-alanyl-L-glutamate transport via ABC system, periplasmatic, no gene assigned.
- L-alanylglycine [extracellular space] ⇌ L-alanylglycine [periplasm]. L-alanylglycine diffusion extracellular to periplasm, no gene assigned.
- L-alanylglycine [periplasm] + ATP [cytosol] + H2O [cytosol] → ADP [cytosol] + L-alanylglycine [cytosol] + H+ [cytosol] + phosphate [cytosol]. L-alanylglycine transport via ABC system, periplasmatic, no gene assigned.
- L-alanyl-L-histidine [extracellular space] ⇌ L-alanyl-L-histidine [periplasm]. L-alanyl-L-histidine diffusion extracellular to periplasm, no gene assigned.
- L-alanyl-L-histidine [periplasm] + ATP [cytosol] + H2O [cytosol] → ADP [cytosol] + L-alanyl-L-histidine [cytosol] + H+ [cytosol] + phosphate [cytosol]. L-alanyl-L-histidine transport via ABC system, periplasmatic, no gene assigned.
- L-alanyl-L-leucine [extracellular space] ⇌ L-alanyl-L-leucine [periplasm]. L-alanyl-L-leucine diffusion extracellular to periplasm, no gene assigned.
- L-alanyl-L-leucine [periplasm] + ATP [cytosol] + H2O [cytosol] → ADP [cytosol] + L-alanyl-L-leucine [cytosol] + H+ [cytosol] + phosphate [cytosol]. L-alanyl-L-leucine transport via ABC system, periplasmatic, no gene assigned.
- L-alanyl-L-threonine [extracellular space] ⇌ L-alanyl-L-threonine [periplasm]. L-alanyl-L-threonine diffusion extracellular to periplasm, no gene assigned.
- L-alanyl-L-threonine [periplasm] + ATP [cytosol] + H2O [cytosol] → ADP [cytosol] + L-alanyl-L-threonine [cytosol] + H+ [cytosol] + phosphate [cytosol]. L-alanyl-L-threonine transport via ABC system, periplasmatic, no gene assigned.
- D-alanine [extracellular space] ⇌ D-alanine [periplasm]. D-alanine diffusion extracellular to periplasm, no gene assigned.
- D-alanine [periplasm] + H+ [periplasm] ⇌ D-alanine [cytosol] + H+ [cytosol]. D-Alanine Transport via Proton Symport, periplasmatic, no gene assigned.
- L-alanine [extracellular space] ⇌ L-alanine [periplasm]. L-alanine diffusion extracellular to periplasm, no gene assigned.
- L-alanine [periplasm] ⇌ L-alanine [cytosol]. Transport of Alanine via Pat4, periplasmatic, no gene assigned.
- L-alanine [periplasm] + H+ [periplasm] → L-alanine [cytosol] + H+ [cytosol]. L-alanine transport in via proton symport, periplasmatic, no gene assigned.
- 4-Hydroxyalprazolam Glucuronide [extracellular space] ⇌ 4-Hydroxyalprazolam Glucuronide [periplasm]. 4-Hydroxyalprazolam Glucuronide diffusion extracellular to periplasm, no gene assigned.
- 4-Hydroxyalprazolam Glucuronide [periplasm] + H+ [periplasm] → 4-Hydroxyalprazolam Glucuronide [cytosol] + H+ [cytosol]. Glucuronate transport in via proton symport 4-Hydroxyalprazolam Glucuronide, periplasmatic, no gene assigned.
- 4-Hydroxyalprazolam [cytosol] → 4-Hydroxyalprazolam [periplasm]. beta-glucuronidase reaction product export 4-Hydroxyalprazolam, periplasmatic, no gene assigned.
- 4-Hydroxyalprazolam [extracellular space] ⇌ 4-Hydroxyalprazolam [periplasm]. 4-Hydroxyalprazolam diffusion extracellular to periplasm, no gene assigned.
- Alpha-Hydroxyalprazolam Glucuronide [extracellular space] ⇌ Alpha-Hydroxyalprazolam Glucuronide [periplasm]. Alpha-Hydroxyalprazolam Glucuronide diffusion extracellular to periplasm, no gene assigned.
- Alpha-Hydroxyalprazolam Glucuronide [periplasm] + H+ [periplasm] → Alpha-Hydroxyalprazolam Glucuronide [cytosol] + H+ [cytosol]. Glucuronate transport in via proton symport Alpha-Hydroxyalprazolam Glucuronide, periplasmatic, no gene assigned.
- Alpha-Hydroxyalprazolam [cytosol] → Alpha-Hydroxyalprazolam [periplasm]. beta-glucuronidase reaction product export Alpha-Hydroxyalprazolam, periplasmatic, no gene assigned.
- Alpha-Hydroxyalprazolam [extracellular space] ⇌ Alpha-Hydroxyalprazolam [periplasm]. Alpha-Hydroxyalprazolam diffusion extracellular to periplasm, no gene assigned.
- Desmethylalfentanil Glucuronide (AM14 Glucuronide) [extracellular space] ⇌ Desmethylalfentanil Glucuronide (AM14 Glucuronide) [periplasm]. Desmethylalfentanil Glucuronide (AM14 Glucuronide) diffusion extracellular to periplasm, no gene assigned.
- Desmethylalfentanil Glucuronide (AM14 Glucuronide) [periplasm] + H+ [periplasm] → Desmethylalfentanil Glucuronide (AM14 Glucuronide) [cytosol] + H+ [cytosol]. Glucuronate transport in via proton symport Desmethylalfentanil Glucuronide (AM14 Glucuronide), periplasmatic, no gene assigned.
- Desmethylalfentanil (AM14) [cytosol] → Desmethylalfentanil (AM14) [periplasm]. beta-glucuronidase reaction product export Desmethylalfentanil (AM14), periplasmatic, no gene assigned.
- Desmethylalfentanil (AM14) [extracellular space] ⇌ Desmethylalfentanil (AM14) [periplasm]. Desmethylalfentanil (AM14) diffusion extracellular to periplasm, no gene assigned.
- AM1c (cyclosporine) [cytosol] → AM1c (cyclosporine) [periplasm]. beta-glucuronidase reaction product export AM1c (cyclosporine), periplasmatic, no gene assigned.
- AM1c (cyclosporine) [extracellular space] ⇌ AM1c (cyclosporine) [periplasm]. AM1c (cyclosporine) diffusion extracellular to periplasm, no gene assigned.
- AM1c-glucuronide (cyclosporine) [extracellular space] ⇌ AM1c-glucuronide (cyclosporine) [periplasm]. AM1c-glucuronide (cyclosporine) diffusion extracellular to periplasm, no gene assigned.
- AM1c-glucuronide (cyclosporine) [periplasm] + H+ [periplasm] → AM1c-glucuronide (cyclosporine) [cytosol] + H+ [cytosol]. Glucuronate transport in via proton symport AM1c-glucuronide (cyclosporine), periplasmatic, no gene assigned.